# Metabolic pathways - Granulibacter bethesdensis CGDNIH2 (part 5 of 6)
KEGG pathway gbh01100
Organism: Granulibacter bethesdensis CGDNIH2 (Prokaryotes > Bacteria > Alphaproteobacteria > Granulibacter)
Derived from the reference map by orthology, which does not show that the pathway is active here.
Only part of this genome's gene assignments is listed here.

Further reactions:
- 8-Amino-7-(carboxyamino)nonanoate <=> Dethiobiotin. 8-Amino-7-(carboxyamino)nonanoate + ATP <=> Dethiobiotin + ADP + Orthophosphate (R12934, EC 6.3.3.3). Catalysed by dethiobiotin synthetase: GbCGDNIH2_0496.
- L-Histidine <=> Hercynine. L-Histidine + 3 S-Adenosyl-L-methionine + H+ <=> Hercynine + 3 S-Adenosyl-L-homocysteine (R01169, EC 2.1.1.44). Catalysed by L-histidine Nalpha-methyltransferase: GbCGDNIH2_0492.
- UDP-2-acetamido-2-deoxy-alpha-D-ribo-hex-3-uluronate <=> UDP-2-acetamido-3-amino-2,3-dideoxy-alpha-D-glucuronate. UDP-2-acetamido-2-deoxy-alpha-D-ribo-hex-3-uluronate + L-Glutamate <=> UDP-2-acetamido-3-amino-2,3-dideoxy-alpha-D-glucuronate + 2-Oxoglutarate (R10141, EC 2.6.1.98). Catalysed by UDP-2-acetamido-2-deoxy-ribo-hexuluronate aminotransferase: GbCGDNIH2_0164.
- S-Adenosyl-L-homocysteine <=> L-Homocysteine. S-Adenosyl-L-homocysteine + H2O <=> Adenosine + L-Homocysteine (R00192, EC 3.13.2.1). Catalysed by adenosylhomocysteinase: GbCGDNIH2_0064.
- 1D-myo-Inositol 3-phosphate <=> myo-Inositol. 1D-myo-Inositol 3-phosphate + H2O <=> myo-Inositol + Orthophosphate (R01187, EC 3.1.3.25). Catalysed by myo-inositol-1(or 4)-monophosphatase: GbCGDNIH2_1084.
- 5-Hydroxy-L-tryptophan <=> Serotonin. 5-Hydroxy-L-tryptophan <=> Serotonin + CO2 (R02701, EC 4.1.1.28). Catalysed by aromatic-L-amino-acid/L-tryptophan decarboxylase: GbCGDNIH2_0718.
- 3,4-Dihydroxy-L-phenylalanine <=> Dopamine. 3,4-Dihydroxy-L-phenylalanine <=> Dopamine + CO2 (R02080, EC 4.1.1.28). Catalysed by aromatic-L-amino-acid/L-tryptophan decarboxylase: GbCGDNIH2_0718.
- 2-Oxo-2,3-dihydrofuran-5-acetate <=> 3-Oxoadipate. 2-Oxo-2,3-dihydrofuran-5-acetate + H2O <=> 3-Oxoadipate (R02991, EC 3.1.1.24). Catalysed by 3-oxoadipate enol-lactonase / 4-carboxymuconolactone decarboxylase: GbCGDNIH2_0525.
- 1-Acyl-sn-glycerol 3-phosphate <=> Phosphatidate. Phosphatidate + CoA <=> 1-Acyl-sn-glycerol 3-phosphate + Acyl-CoA (R02241, EC 2.3.1.51). Catalysed by 1-acyl-sn-glycerol-3-phosphate acyltransferase: GbCGDNIH2_0134.
- Sedoheptulose 7-phosphate <=> D-glycero-alpha-D-manno-Heptose 7-phosphate (R09769, EC 5.3.1.28). Catalysed by D-sedoheptulose 7-phosphate isomerase: GbCGDNIH2_1536.
- Prephenate <=> Phenylpyruvate. Prephenate <=> Phenylpyruvate + H2O + CO2 (R01373, EC 4.2.1.51). Catalysed by prephenate dehydratase: GbCGDNIH2_1994; chorismate mutase / prephenate dehydratase: GbCGDNIH2_0141.
- Phenylpyruvate <=> L-Phenylalanine. L-Phenylalanine + 2-Oxoglutarate <=> Phenylpyruvate + L-Glutamate (R00694, EC 2.6.1.1, 2.6.1.9). Catalysed by aspartate aminotransferase: GbCGDNIH2_0715, GbCGDNIH2_0716; histidinol-phosphate aminotransferase: GbCGDNIH2_0140.
- Prephenate <=> 3-(4-Hydroxyphenyl)pyruvate. Prephenate + NAD+ <=> 3-(4-Hydroxyphenyl)pyruvate + CO2 + NADH + H+ (R01728, EC 1.3.1.12). Catalysed by cyclohexadieny/prephenate dehydrogenase: GbCGDNIH2_0139.
- Succinate semialdehyde <=> Succinate. Succinate semialdehyde + NAD+ + H2O <=> Succinate + NADH + H+ (R00713, EC 1.2.1.16). Catalysed by succinate-semialdehyde dehydrogenase / glutarate-semialdehyde dehydrogenase: GbCGDNIH2_1537.
- Succinate semialdehyde <=> Succinate. Succinate semialdehyde + NADP+ + H2O <=> Succinate + NADPH + H+ (R00714, EC 1.2.1.16, 1.2.1.79). Catalysed by succinate-semialdehyde dehydrogenase / glutarate-semialdehyde dehydrogenase: GbCGDNIH2_1537.
- L-Arogenate <=> L-Phenylalanine. L-Arogenate <=> L-Phenylalanine + H2O + CO2 (R00691, EC 4.2.1.51). Catalysed by prephenate dehydratase: GbCGDNIH2_1994; chorismate mutase / prephenate dehydratase: GbCGDNIH2_0141.
- L-Ornithine <=> Putrescine. L-Ornithine <=> Putrescine + CO2 (R00670, EC 4.1.1.17). Catalysed by ornithine decarboxylase: GbCGDNIH2_0522.
- N-Acylsphingosine <=> Glucosylceramide. UDP-glucose + N-Acylsphingosine <=> UDP + Glucosylceramide (R01497, EC 2.4.1.80). Catalysed by ceramide glucosyltransferase: GbCGDNIH2_2402.
- Methanol <=> Formaldehyde. Methanol + 2 Ferricytochrome cL <=> Formaldehyde + 2 Ferrocytochrome cL + 2 H+ (R01146, EC 1.1.2.10, 1.1.2.7). Catalysed by methanol dehydrogenase (cytochrome c) subunit 1: GbCGDNIH2_0344; methanol dehydrogenase (cytochrome c) subunit 2: GbCGDNIH2_0347; lanthanide-dependent methanol dehydrogenase: GbCGDNIH2_0122, GbCGDNIH2_0651, GbCGDNIH2_1922.
- Starch <=> D-Glucose 1-phosphate. Starch + Orthophosphate <=> Amylose + D-Glucose 1-phosphate (R02111, EC 2.4.1.1). Catalysed by glycogen phosphorylase: GbCGDNIH2_2414; 4-alpha-glucanotransferase: GbCGDNIH2_0748.
- Thiosulfate <=> Tetrathionate. 2 Thiosulfate + 2 Ferricytochrome c <=> Tetrathionate + 2 Ferrocytochrome c (R00029, EC 1.8.2.2). Catalysed by thiosulfate dehydrogenase: GbCGDNIH2_5011.
- Ubiquinone + NADH + H+ => Ubiquinol + NAD+. Ubiquinone + NADH + H+ + 4 H+ <=> Ubiquinol + NAD+ + 4 H+ (R11945, EC 7.1.1.2). Catalysed by NADH-quinone oxidoreductase subunit A: GbCGDNIH2_1302; NADH-quinone oxidoreductase subunit B: GbCGDNIH2_1301; NADH-quinone oxidoreductase subunit C: GbCGDNIH2_1300; NADH-quinone oxidoreductase subunit D: GbCGDNIH2_1299; NADH-quinone oxidoreductase subunit E: GbCGDNIH2_1298; NADH-quinone oxidoreductase subunit F: GbCGDNIH2_1297; NADH-quinone oxidoreductase subunit G: GbCGDNIH2_1296; NADH-quinone oxidoreductase subunit H: GbCGDNIH2_1295; NADH-quinone oxidoreductase subunit I: GbCGDNIH2_1294; NADH-quinone oxidoreductase subunit J: GbCGDNIH2_1293; NADH-quinone oxidoreductase subunit K: GbCGDNIH2_1292; NADH-quinone oxidoreductase subunit L: GbCGDNIH2_1291; NADH-quinone oxidoreductase subunit M: GbCGDNIH2_0708, GbCGDNIH2_1290; NADH-quinone oxidoreductase subunit N: GbCGDNIH2_1289.
- D-Ribose 5-phosphate <=> 5-Phospho-alpha-D-ribose 1-diphosphate. ATP + D-Ribose 5-phosphate <=> AMP + 5-Phospho-alpha-D-ribose 1-diphosphate (R01049, EC 2.7.6.1). Catalysed by ribose-phosphate pyrophosphokinase: GbCGDNIH2_2314.
- 2-Oxoadipate <=> Glutaryl-CoA. 2-Oxoadipate + CoA + NAD+ <=> Glutaryl-CoA + CO2 + NADH + H+ (R01933, EC 1.2.1.-). Catalysed by dihydrolipoyl dehydrogenase: GbCGDNIH2_1187, GbCGDNIH2_2066; 2-oxoglutarate dehydrogenase E2 component (dihydrolipoamide succinyltransferase): GbCGDNIH2_2067.
- Malonyl-[acyl-carrier protein] + Hexadecanoyl-[acp] <=> 3-Oxostearoyl-[acp]. Hexadecanoyl-[acp] + Malonyl-[acyl-carrier protein] <=> 3-Oxostearoyl-[acp] + Acyl-carrier protein + CO2 (R07762, EC 2.3.1.179, 2.3.1.41). Catalysed by 3-oxoacyl-[acyl-carrier-protein] synthase I: GbCGDNIH2_0031; 3-oxoacyl-[acyl-carrier-protein] synthase II: GbCGDNIH2_2208.
- 3-Oxostearoyl-[acp] <=> (3R)-3-Hydroxyoctadecanoyl-[acyl-carrier protein]. 3-Oxostearoyl-[acp] + NADPH + H+ <=> (3R)-3-Hydroxyoctadecanoyl-[acyl-carrier protein] + NADP+ (R07763, EC 1.1.1.100). Catalysed by 3-oxoacyl-[acyl-carrier protein] reductase: GbCGDNIH2_0057, GbCGDNIH2_2211.
- (3R)-3-Hydroxyoctadecanoyl-[acyl-carrier protein] <=> (2E)-Octadecenoyl-[acp]. (3R)-3-Hydroxyoctadecanoyl-[acyl-carrier protein] <=> (2E)-Octadecenoyl-[acp] + H2O (R07764, EC 2.3.1.-, 4.2.1.-). Catalysed by 3-hydroxyacyl-[acyl-carrier-protein] dehydratase: GbCGDNIH2_0036, GbCGDNIH2_0943.
- (2E)-Octadecenoyl-[acp] <=> Octadecanoyl-[acyl-carrier protein]. (2E)-Octadecenoyl-[acp] + NADH + H+ <=> Octadecanoyl-[acyl-carrier protein] + NAD+ (R07765, EC 1.3.1.9). Catalysed by enoyl-[acyl-carrier protein] reductase I: GbCGDNIH2_0225; enoyl-[acyl-carrier protein] reductase II: GbCGDNIH2_0601.
- CoA <=> Acyl-carrier protein. CoA + Apo-[acyl-carrier protein] <=> Adenosine 3',5'-bisphosphate + Acyl-carrier protein (R01625, EC 2.7.8.7). Catalysed by holo-[acyl-carrier protein] synthase: GbCGDNIH2_0990.
- Pantetheine 4'-phosphate <=> Dephospho-CoA. Dephospho-CoA + H2O <=> Pantetheine 4'-phosphate + AMP (R03036, EC 3.6.1.9). Catalysed by nucleoside triphosphate diphosphatase: GbCGDNIH2_1126.
- Acetoacetyl-CoA <=> (S)-3-Hydroxybutanoyl-CoA. (S)-3-Hydroxybutanoyl-CoA + NADP+ <=> Acetoacetyl-CoA + NADPH + H+ (R01976, EC 1.1.1.157). Catalysed by 3-hydroxybutyryl-CoA dehydrogenase: GbCGDNIH2_2092.
- (R)-3-Hydroxybutanoyl-CoA <=> Poly-beta-hydroxybutyrate. n (R)-3-Hydroxybutanoyl-CoA <=> Poly-beta-hydroxybutyrate + n CoA (R04254, EC 2.3.1.304). Catalysed by poly[(R)-3-hydroxyalkanoate] polymerase subunit PhaC: GbCGDNIH2_1432, GbCGDNIH2_1995.
- 2,5-Dichloro-4-oxohex-2-enedioate <=> 2,5-Dichloro-carboxymethylenebut-2-en-4-olide. 2,5-Dichloro-carboxymethylenebut-2-en-4-olide + H2O <=> 2,5-Dichloro-4-oxohex-2-enedioate (R06835, EC 3.1.1.45). Catalysed by carboxymethylenebutenolidase: GbCGDNIH2_1367.
- L-Glutamate <=> L-Glutamine. L-Glutamine + H2O <=> L-Glutamate + Ammonia (R00256, EC 3.5.1.2, 6.3.5.5). Catalysed by carbamoyl-phosphate synthase large subunit: GbCGDNIH2_2288; carbamoyl-phosphate synthase small subunit: GbCGDNIH2_2286; phosphoribosylformylglycinamidine synthase subunit PurQ / glutaminase: GbCGDNIH2_1669.
- L-Glutamate <=> D-Glutamate (R00260, EC 5.1.1.3). Catalysed by glutamate racemase: GbCGDNIH2_0872.
- 2-Oxoglutarate <=> L-Glutamate. 2 L-Glutamate + NADP+ <=> L-Glutamine + 2-Oxoglutarate + NADPH + H+ (R00114, EC 1.4.1.13). Catalysed by glutamate synthase (NADPH) large chain: GbCGDNIH2_0704; glutamate synthase (NADPH) small chain: GbCGDNIH2_0703.
- L-Glutamate <=> (S)-1-Pyrroline-5-carboxylate. (S)-1-Pyrroline-5-carboxylate + NAD+ + 2 H2O <=> L-Glutamate + NADH + H+ (R00707, EC 1.2.1.88). Catalysed by RHH-type transcriptional regulator, proline utilization regulon repressor / proline dehydrogenase / delta 1-pyrroline-5-carboxylate dehydrogenase: GbCGDNIH2_0110.
- (4R)-4-Hydroxy-2-oxoglutarate <=> L-erythro-4-Hydroxyglutamate. L-erythro-4-Hydroxyglutamate + 2-Oxoglutarate <=> (4R)-4-Hydroxy-2-oxoglutarate + L-Glutamate (R05052, EC 2.6.1.1). Catalysed by aspartate aminotransferase: GbCGDNIH2_0715, GbCGDNIH2_0716.
- L-erythro-4-Hydroxyglutamate <=> L-1-Pyrroline-3-hydroxy-5-carboxylate. L-1-Pyrroline-3-hydroxy-5-carboxylate + NAD+ + 2 H2O <=> L-erythro-4-Hydroxyglutamate + NADH + H+ (R04444, EC 1.2.1.88). Catalysed by RHH-type transcriptional regulator, proline utilization regulon repressor / proline dehydrogenase / delta 1-pyrroline-5-carboxylate dehydrogenase: GbCGDNIH2_0110.
- L-erythro-4-Hydroxyglutamate <=> L-1-Pyrroline-3-hydroxy-5-carboxylate. L-1-Pyrroline-3-hydroxy-5-carboxylate + NADP+ + 2 H2O <=> L-erythro-4-Hydroxyglutamate + NADPH + H+ (R04445, EC 1.2.1.88). Catalysed by RHH-type transcriptional regulator, proline utilization regulon repressor / proline dehydrogenase / delta 1-pyrroline-5-carboxylate dehydrogenase: GbCGDNIH2_0110.
- L-erythro-4-Hydroxyglutamate <=> L-4-Hydroxyglutamate semialdehyde. L-erythro-4-Hydroxyglutamate + NADH + H+ <=> L-4-Hydroxyglutamate semialdehyde + NAD+ + H2O (R05051, EC 1.2.1.88). Catalysed by RHH-type transcriptional regulator, proline utilization regulon repressor / proline dehydrogenase / delta 1-pyrroline-5-carboxylate dehydrogenase: GbCGDNIH2_0110.
- (4R)-4-Hydroxy-2-oxoglutarate <=> L-erythro-4-Hydroxyglutamate. D-Aspartate + (4R)-4-Hydroxy-2-oxoglutarate <=> Oxaloacetate + L-erythro-4-Hydroxyglutamate (R05053, EC 2.6.1.21). Catalysed by D-alanine transaminase: GbCGDNIH2_1121.
- Glyoxylate <=> Glycolate. Glycolate + Acceptor <=> Glyoxylate + Reduced acceptor (R00476, EC 1.1.99.14). Catalysed by glycolate dehydrogenase FAD-linked subunit: GbCGDNIH2_1230; glycolate dehydrogenase FAD-binding subunit: GbCGDNIH2_1229; glycolate dehydrogenase iron-sulfur subunit: GbCGDNIH2_0886.
- L-Serine + Glyoxylate <=> Glycine + Hydroxypyruvate. L-Serine + Pyruvate <=> Hydroxypyruvate + L-Alanine (R00585, EC 2.6.1.51). Catalysed by alanine-glyoxylate transaminase / serine-glyoxylate transaminase / serine-pyruvate transaminase: GbCGDNIH2_0048.
- Pyridoxine <=> Pyridoxine phosphate. ATP + Pyridoxine <=> ADP + Pyridoxine phosphate (R01909, EC 2.7.1.35). Catalysed by pyridoxine kinase: GbCGDNIH2_1354.
- Acetate <=> Acetyl adenylate. ATP + Acetate <=> Diphosphate + Acetyl adenylate (R00316, EC 6.2.1.1). Catalysed by acetyl-CoA synthetase: GbCGDNIH2_0265.
- Acetyl adenylate <=> Acetyl-CoA. Acetyl adenylate + CoA <=> AMP + Acetyl-CoA (R00236, EC 6.2.1.1). Catalysed by acetyl-CoA synthetase: GbCGDNIH2_0265.
- Acetaldehyde <=> Acetate. Acetaldehyde + NADP+ + H2O <=> Acetate + NADPH + H+ (R00711, EC 1.2.1.-). Catalysed by aldehyde dehydrogenase: GbCGDNIH2_1022.
- alpha-D-Ribose 1-methylphosphonate 5-triphosphate <=> alpha-D-Ribose 1-methylphosphonate 5-phosphate. alpha-D-Ribose 1-methylphosphonate 5-triphosphate + H2O <=> alpha-D-Ribose 1-methylphosphonate 5-phosphate + Diphosphate (R10186, EC 3.6.1.63). Catalysed by alpha-D-ribose 1-methylphosphonate 5-triphosphate diphosphatase: GbCGDNIH2_1119.
- alpha-D-Ribose 1,2-cyclic phosphate 5-phosphate <=> D-Ribose 1,5-bisphosphate. alpha-D-Ribose 1,2-cyclic phosphate 5-phosphate + H2O <=> D-Ribose 1,5-bisphosphate (R10205, EC 3.1.4.55). Catalysed by phosphoribosyl 1,2-cyclic phosphate phosphodiesterase: GbCGDNIH2_1079.
- Acetyl phosphate <=> Acetate. Acetyl phosphate + H2O <=> Acetate + Orthophosphate (R00317, EC 3.6.1.7). Catalysed by acylphosphatase: GbCGDNIH2_0585.
- Pyruvate <=> Acetyl-CoA. Pyruvate + CoA + NAD+ <=> Acetyl-CoA + CO2 + NADH + H+ (R00209, EC 1.2.1.104). Catalysed by pyruvate dehydrogenase E1 component subunit alpha: GbCGDNIH2_1183; pyruvate dehydrogenase E1 component subunit beta: GbCGDNIH2_1184; dihydrolipoyl dehydrogenase: GbCGDNIH2_1187, GbCGDNIH2_2066; pyruvate dehydrogenase E2 component (dihydrolipoyllysine-residue acetyltransferase): GbCGDNIH2_1185.
- Pyruvate <=> L-Cysteine. L-Cysteine + H2O <=> Hydrogen sulfide + Pyruvate + Ammonia (R00782, EC 4.4.1.13). Catalysed by cysteine-S-conjugate beta-lyase: GbCGDNIH2_0970.
- L-Cystine <=> Thiocysteine. L-Cystine + H2O <=> Pyruvate + Ammonia + Thiocysteine (R02408, EC 4.4.1.13). Catalysed by cysteine-S-conjugate beta-lyase: GbCGDNIH2_0970.
- L-Cysteate <=> 3-Sulfopyruvate. L-Cysteate + 2-Oxoglutarate <=> 3-Sulfopyruvate + L-Glutamate (R02433, EC 2.6.1.1). Catalysed by aspartate aminotransferase: GbCGDNIH2_0715, GbCGDNIH2_0716.
- Pyruvate <=> D-Alanine. D-Alanine + 2-Oxoglutarate <=> Pyruvate + D-Glutamate (R01148, EC 2.6.1.21). Catalysed by D-alanine transaminase: GbCGDNIH2_1121.
- D-Alanine <=> D-Alanyl-D-alanine. ATP + 2 D-Alanine <=> ADP + Orthophosphate + D-Alanyl-D-alanine (R01150, EC 6.3.2.4). Catalysed by D-alanine-D-alanine ligase: GbCGDNIH2_0426.
- Pyruvate <=> D-Alanine. D-Amino acid + Pyruvate <=> 2-Oxo acid + D-Alanine (R01344, EC 2.6.1.21). Catalysed by D-alanine transaminase: GbCGDNIH2_1121.
- Pyruvate <=> Mercaptopyruvate. Mercaptopyruvate + Thioredoxin <=> Hydrogen sulfide + Pyruvate + Thioredoxin disulfide (R03105, EC 2.8.1.2). Catalysed by thiosulfate/3-mercaptopyruvate sulfurtransferase: GbCGDNIH2_0971.
- Pyruvate <=> Acetate. Pyruvate + Ubiquinone + H2O <=> Acetate + Ubiquinol + CO2 (R03145, EC 1.2.5.1). Catalysed by pyruvate dehydrogenase (quinone): GbCGDNIH2_2349.
- 3-Sulfinylpyruvate <=> 3-Sulfino-L-alanine. 3-Sulfino-L-alanine + 2-Oxoglutarate <=> 3-Sulfinylpyruvate + L-Glutamate (R02619, EC 2.6.1.1). Catalysed by aspartate aminotransferase: GbCGDNIH2_0715, GbCGDNIH2_0716.
- L-Cysteine + [Enzyme]-cysteine <=> [Enzyme]-S-sulfanylcysteine. [Enzyme]-cysteine + L-Cysteine <=> [Enzyme]-S-sulfanylcysteine + L-Alanine (R07460, EC 2.8.1.7). Catalysed by cysteine desulfurase: GbCGDNIH2_1943, GbCGDNIH2_1944.
- Mercaptopyruvate <=> L-Cysteine. L-Cysteine + 2-Oxoglutarate <=> Mercaptopyruvate + Glutamate (R00896, EC 2.6.1.1). Catalysed by aspartate aminotransferase: GbCGDNIH2_0715, GbCGDNIH2_0716.
- Phosphoenolpyruvate <=> Pyruvate. Nucleoside triphosphate + Pyruvate <=> NDP + Phosphoenolpyruvate (R02320, EC 2.7.1.40). Catalysed by pyruvate kinase: GbCGDNIH2_0363.
- Oxaloacetate <=> L-Aspartate. L-Aspartate + H2O + Oxygen <=> Oxaloacetate + Ammonia + Hydrogen peroxide (R00357, EC 1.4.3.16). Catalysed by L-aspartate oxidase: GbCGDNIH2_0641.
- Glyoxylate <=> Glycolate. Glycolate + NAD+ <=> Glyoxylate + NADH + H+ (R00717, EC 1.1.1.29). Catalysed by glycerate dehydrogenase: GbCGDNIH2_0049.
- 2-Oxoglutarate <=> Succinyl-CoA. 2-Oxoglutarate + CoA + NAD+ <=> Succinyl-CoA + CO2 + NADH + H+ (R08549, EC 1.2.1.105). Catalysed by 2-oxoglutarate dehydrogenase E1 component: GbCGDNIH2_2068; dihydrolipoyl dehydrogenase: GbCGDNIH2_1187, GbCGDNIH2_2066; 2-oxoglutarate dehydrogenase E2 component (dihydrolipoamide succinyltransferase): GbCGDNIH2_2067.
- D-Glutamate <=> D-Glutamine. D-Glutamine + H2O <=> D-Glutamate + Ammonia (R01579, EC 3.5.1.2). Catalysed by phosphoribosylformylglycinamidine synthase subunit PurQ / glutaminase: GbCGDNIH2_1669.
- D-Phenylalanine <=> Phenylpyruvate. D-Phenylalanine + H2O + Quinone <=> Phenylpyruvate + Ammonia + Hydroquinone (R01374, EC 1.4.5.1). Catalysed by D-amino-acid dehydrogenase: GbCGDNIH2_0502.
- D-Phenylalanine <=> Phenylpyruvate. D-Phenylalanine + 2-Oxoglutarate <=> Phenylpyruvate + D-Glutamate (R01582, EC 2.6.1.21). Catalysed by D-alanine transaminase: GbCGDNIH2_1121.
- 2-Phenylacetamide <=> Phenylacetic acid. 2-Phenylacetamide + H2O <=> Phenylacetic acid + Ammonia (R02540, EC 3.5.1.4). Catalysed by amidase: GbCGDNIH2_1839.
- 3-Fumarylpyruvate <=> Fumarate + Pyruvate. 3-Fumarylpyruvate + H2O <=> Fumarate + Pyruvate (R01085, EC 3.7.1.20). Catalysed by fumarylpyruvate hydrolase: GbCGDNIH2_2003.
- L-Phenylalanine <=> 2-Phenylacetamide. L-Phenylalanine + Oxygen <=> 2-Phenylacetamide + CO2 (R00698, EC 1.11.1.21). Catalysed by catalase-peroxidase: GbCGDNIH2_1677.
- L-Phenylalanine <=> Phenethylamine. L-Phenylalanine <=> Phenethylamine + CO2 (R00699, EC 4.1.1.28). Catalysed by aromatic-L-amino-acid/L-tryptophan decarboxylase: GbCGDNIH2_0718.
- 4-Coumaryl alcohol <=> p-Hydroxyphenyl lignin (R04007, EC 1.11.1.21). Catalysed by catalase-peroxidase: GbCGDNIH2_1677.
- Coniferyl alcohol <=> Guaiacyl lignin (R02596, EC 1.11.1.21). Catalysed by catalase-peroxidase: GbCGDNIH2_1677.
- Sinapyl alcohol <=> Syringyl lignin (R03919, EC 1.11.1.21). Catalysed by catalase-peroxidase: GbCGDNIH2_1677.
- Itaconate <=> Itaconyl-CoA. ATP + Itaconate + CoA <=> ADP + Orthophosphate + Itaconyl-CoA (R02404, EC 6.2.1.5). Catalysed by succinyl-CoA synthetase alpha subunit: GbCGDNIH2_2069; succinyl-CoA synthetase beta subunit: GbCGDNIH2_2070.
- GTP <=> GMP. GTP + H2O <=> GMP + Diphosphate (R00426, EC 3.6.1.9). Catalysed by nucleoside triphosphate diphosphatase: GbCGDNIH2_1126.
- GTP <=> Guanosine 3'-diphosphate 5'-triphosphate. ATP + GTP <=> AMP + Guanosine 3'-diphosphate 5'-triphosphate (R00429, EC 2.7.6.5). Catalysed by GTP diphosphokinase / guanosine-3',5'-bis(diphosphate) 3'-diphosphatase: GbCGDNIH2_0989.
- Guanosine 3'-diphosphate 5'-triphosphate <=> Guanosine 3',5'-bis(diphosphate). Guanosine 3'-diphosphate 5'-triphosphate + H2O <=> Guanosine 3',5'-bis(diphosphate) + Orthophosphate (R03409, EC 3.6.1.11, 3.6.1.40). Catalysed by exopolyphosphatase / guanosine-5'-triphosphate,3'-diphosphate pyrophosphatase: GbCGDNIH2_0209, GbCGDNIH2_1145.
- Guanosine 3',5'-bis(diphosphate) <=> GDP. Guanosine 3',5'-bis(diphosphate) + H2O <=> GDP + Diphosphate (R00336, EC 3.1.7.2). Catalysed by GTP diphosphokinase / guanosine-3',5'-bis(diphosphate) 3'-diphosphatase: GbCGDNIH2_0989.
- GDP <=> GTP. GTP + Pyruvate <=> GDP + Phosphoenolpyruvate (R00430, EC 2.7.1.40). Catalysed by pyruvate kinase: GbCGDNIH2_0363.
- GTP <=> 3',5'-Cyclic GMP. GTP <=> 3',5'-Cyclic GMP + Diphosphate (R00434, EC 4.6.1.1). Catalysed by adenylate cyclase: GbCGDNIH2_1422.
- Guanine <=> GMP. GMP + Diphosphate <=> Guanine + 5-Phospho-alpha-D-ribose 1-diphosphate (R01229, EC 2.4.2.22). Catalysed by xanthine phosphoribosyltransferase: GbCGDNIH2_1116.
- Xanthine <=> Xanthosine 5'-phosphate. Xanthosine 5'-phosphate + Diphosphate <=> Xanthine + 5-Phospho-alpha-D-ribose 1-diphosphate (R02142, EC 2.4.2.22). Catalysed by xanthine phosphoribosyltransferase: GbCGDNIH2_1116.
- dGTP <=> dGMP. dGTP + H2O <=> dGMP + Diphosphate (R01855, EC 3.6.1.-). Catalysed by XTP/dITP diphosphohydrolase: GbCGDNIH2_0026.
- dGTP <=> Deoxyguanosine. dGTP + H2O <=> Deoxyguanosine + Triphosphate (R01856, EC 3.1.5.1). Catalysed by dGTPase: GbCGDNIH2_1261.
- Folinic acid <=> 5,10-Methenyltetrahydrofolate. ATP + Folinic acid + H+ <=> ADP + Orthophosphate + 5,10-Methenyltetrahydrofolate (R02301, EC 6.3.3.2). Catalysed by 5-formyltetrahydrofolate cyclo-ligase: GbCGDNIH2_1094.
- Tetrahydrofolate <=> 10-Formyltetrahydrofolate. L-Methionyl-tRNA + 10-Formyltetrahydrofolate <=> Tetrahydrofolate + N-Formylmethionyl-tRNA (R03940, EC 2.1.2.9). Catalysed by methionyl-tRNA formyltransferase: GbCGDNIH2_0691.
- Tetrahydrofolate <=> 5,10-Methenyltetrahydrofolate. 5'-Phosphoribosylglycinamide + 5,10-Methenyltetrahydrofolate + H2O <=> 5'-Phosphoribosyl-N-formylglycinamide + Tetrahydrofolate (R04326, EC 2.1.2.2). Catalysed by phosphoribosylglycinamide formyltransferase 1: GbCGDNIH2_2038.
- L-Methionine <=> Methanethiol. O-Acetyl-L-homoserine + Methanethiol <=> L-Methionine + Acetate (R00651, EC 2.5.1.49). Catalysed by O-acetylhomoserine (thiol)-lyase: GbCGDNIH2_0510.
- Thiosulfate <=> Sulfite. Thiosulfate + Cyanide ion <=> Sulfite + Thiocyanate (R01931, EC 2.8.1.1). Catalysed by thiosulfate/3-mercaptopyruvate sulfurtransferase: GbCGDNIH2_0971.
- Adenosine <=> Adenine. Adenosine + Orthophosphate <=> Adenine + alpha-D-Ribose 1-phosphate (R01561, EC 2.4.2.1). Catalysed by purine-nucleoside/S-methyl-5'-thioadenosine phosphorylase / adenosine deaminase: GbCGDNIH2_2312.
- AMP <=> Adenine. AMP + Diphosphate <=> Adenine + 5-Phospho-alpha-D-ribose 1-diphosphate (R00190, EC 2.4.2.7). Catalysed by adenine phosphoribosyltransferase: GbCGDNIH2_0336.
- ATP <=> AMP. ATP + H2O <=> AMP + Diphosphate (R00087, EC 3.6.1.9). Catalysed by nucleoside triphosphate diphosphatase: GbCGDNIH2_1126.
- ATP <=> 3',5'-Cyclic AMP. ATP <=> 3',5'-Cyclic AMP + Diphosphate (R00089, EC 4.6.1.1). Catalysed by adenylate cyclase: GbCGDNIH2_1422.
- dATP <=> dADP. dATP + Pyruvate <=> dADP + Phosphoenolpyruvate (R01138, EC 2.7.1.40). Catalysed by pyruvate kinase: GbCGDNIH2_0363.
- dADP <=> dAMP. ATP + dAMP <=> ADP + dADP (R01547, EC 2.7.4.3). Catalysed by adenylate kinase: GbCGDNIH2_0575.
- Dimethyl sulfone <=> Methanesulfonic acid. Dimethyl sulfone + 2 Reduced FMN + 2 Oxygen <=> Methanesulfonic acid + Formaldehyde + 2 FMN + 2 H2O (R10203, EC 1.14.14.35). Catalysed by dimethylsulfone monooxygenase: GbCGDNIH2_0643.
- Methanesulfonic acid <=> Sulfite. Methanesulfonic acid + Reduced FMN + Oxygen <=> FMN + Sulfite + H2O + Formaldehyde (R10206, EC 1.14.14.34, 1.14.14.5). Catalysed by alkanesulfonate monooxygenase: GbCGDNIH2_0256.
- Cob(I)yrinate a,c diamide <=> Adenosyl cobyrinate a,c diamide. Cob(I)yrinate a,c diamide + ATP <=> Adenosyl cobyrinate a,c diamide + Triphosphate (R05220, EC 2.5.1.17). Catalysed by cob(I)alamin adenosyltransferase: GbCGDNIH2_0095; cob(I)alamin adenosyltransferase: GbCGDNIH2_0655, GbCGDNIH2_0656.
- 1-(5'-Phosphoribosyl)-5-amino-4-imidazolecarboxamide <=> 5-Amino-4-imidazolecarboxyamide. 1-(5'-Phosphoribosyl)-5-amino-4-imidazolecarboxamide + Diphosphate <=> 5-Amino-4-imidazolecarboxyamide + 5-Phospho-alpha-D-ribose 1-diphosphate (R04378, EC 2.4.2.7). Catalysed by adenine phosphoribosyltransferase: GbCGDNIH2_0336.
- Dimethylallyl diphosphate <=> tRNA containing 6-isopentenyladenosine. Dimethylallyl diphosphate + tRNA adenine <=> Diphosphate + tRNA containing 6-isopentenyladenosine (R01122, EC 2.5.1.75). Catalysed by tRNA dimethylallyltransferase: GbCGDNIH2_1482.
- D-Fructose <=> D-Fructose 6-phosphate. ATP + D-Fructose <=> ADP + D-Fructose 6-phosphate (R00760, EC 2.7.1.4). Catalysed by fructokinase: GbCGDNIH2_0217.
- D-Fructose 1-phosphate <=> Glycerone phosphate. D-Fructose 1-phosphate <=> Glycerone phosphate + D-Glyceraldehyde (R02568, EC 4.1.2.13). Catalysed by fructose-bisphosphate aldolase, class I: GbCGDNIH2_1090.
- D-Fructose 1-phosphate <=> D-Fructose 1,6-bisphosphate. ATP + D-Fructose 1-phosphate <=> ADP + D-Fructose 1,6-bisphosphate (R13203, EC 2.7.1.56). Catalysed by 1-phosphofructokinase: GbCGDNIH2_0411.
- D-Mannose <=> D-Mannose 6-phosphate. Protein N(pi)-phospho-L-histidine + D-Mannose <=> Protein histidine + D-Mannose 6-phosphate (R02630, EC 2.7.1.191). Catalysed by mannose PTS system EIIA component: GbCGDNIH2_0396.
- D-Fructose <=> D-Fructose 1-phosphate. Protein N(pi)-phospho-L-histidine + D-Fructose <=> Protein histidine + D-Fructose 1-phosphate (R03232, EC 2.7.1.202). Catalysed by fructose PTS system EIIBC or EIIC component: GbCGDNIH2_0410.
- alpha-D-Glucose <=> beta-D-Glucose (R01602, EC 5.1.3.3). Catalysed by aldose 1-epimerase: GbCGDNIH2_0796.
- beta-D-Glucose <=> beta-D-Glucose 6-phosphate. ATP + beta-D-Glucose <=> ADP + beta-D-Glucose 6-phosphate (R01600, EC 2.7.1.2). Catalysed by glucokinase: GbCGDNIH2_0980.
- beta-D-Glucose <=> beta-D-Glucose 6-phosphate. Polyphosphate + beta-D-Glucose <=> Polyphosphate + beta-D-Glucose 6-phosphate (R02187, EC 2.7.1.63). Catalysed by polyphosphate glucokinase: GbCGDNIH2_0537.
- CTP <=> CMP. CTP + H2O <=> CMP + Diphosphate (R00515, EC 3.6.1.9). Catalysed by nucleoside triphosphate diphosphatase: GbCGDNIH2_1126.
- Cytidine <=> Uridine. Cytidine + H2O <=> Uridine + Ammonia (R01878, EC 3.5.4.5). Catalysed by cytidine deaminase: GbCGDNIH2_1383.
- CDP <=> CMP. ATP + CMP <=> ADP + CDP (R00512, EC 2.7.4.25). Catalysed by CMP/dCMP kinase: GbCGDNIH2_2024.
- dCTP <=> dUTP. dCTP + H2O <=> dUTP + Ammonia (R02325, EC 3.5.4.13). Catalysed by dCTP deaminase: GbCGDNIH2_1038.
- dUDP <=> dUMP. ATP + dUMP <=> ADP + dUDP (R02098, EC 2.7.4.9). Catalysed by dTMP kinase: GbCGDNIH2_1075.
- L-Lysine <=> (3S)-3,6-Diaminohexanoate (R00461, EC 5.4.3.2). Catalysed by lysine 2,3-aminomutase: GbCGDNIH2_1087.
- D-Lysine <=> 6-Amino-2-oxohexanoate. D-Lysine + 2-Oxo acid <=> 6-Amino-2-oxohexanoate + D-Amino acid (R02851, EC 2.6.1.21). Catalysed by D-alanine transaminase: GbCGDNIH2_1121.
- L-Serine <=> Dehydroalanine. L-Serine <=> Dehydroalanine + H2O (R00590, EC 4.3.1.17). Catalysed by L-serine dehydratase: GbCGDNIH2_0078.
- L-Serine <=> 5,10-Methylenetetrahydromethanopterin. L-Serine + 5,6,7,8-Tetrahydromethanopterin <=> 5,10-Methylenetetrahydromethanopterin + Glycine + H2O (R09099, EC 2.1.2.1). Catalysed by glycine hydroxymethyltransferase: GbCGDNIH2_1008.
- D-Glycerate <=> 2-Hydroxy-3-oxopropanoate. D-Glycerate + NAD+ <=> 2-Hydroxy-3-oxopropanoate + NADH + H+ (R01745, EC 1.1.1.60). Catalysed by 2-hydroxy-3-oxopropionate reductase: GbCGDNIH2_0961.
- D-Glycerate <=> 2-Hydroxy-3-oxopropanoate. D-Glycerate + NADP+ <=> 2-Hydroxy-3-oxopropanoate + NADPH + H+ (R01747, EC 1.1.1.60). Catalysed by 2-hydroxy-3-oxopropionate reductase: GbCGDNIH2_0961.
- N-Acetyl-D-glucosamine <=> N-Acetyl-alpha-D-glucosamine 1-phosphate. N-Acetyl-D-glucosamine + ATP <=> N-Acetyl-alpha-D-glucosamine 1-phosphate + ADP (R08968, EC 2.7.1.162, 2.7.1.-). Catalysed by N-acetylmuramate 1-kinase: GbCGDNIH2_2007.
- Chitobiose <=> N-Acetyl-D-glucosamine. Chitobiose + H2O <=> 2 N-Acetyl-D-glucosamine (R00022, EC 3.2.1.52). Catalysed by beta-N-acetylhexosaminidase: GbCGDNIH2_1258.
- Uroporphyrinogen I <=> Coproporphyrinogen I. Uroporphyrinogen I <=> Coproporphyrinogen I + 4 CO2 (R04972, EC 4.1.1.37). Catalysed by uroporphyrinogen decarboxylase: GbCGDNIH2_0002.
- Heme <=> Heme O. Heme + H2O + trans,trans-Farnesyl diphosphate <=> Heme O + Diphosphate (R07411, EC 2.5.1.141). Catalysed by heme o synthase: GbCGDNIH2_2257.
- Heme O <=> Heme A. Heme O + H2O + 2 Acceptor <=> Heme A + 2 Reduced acceptor (R07412, EC 1.17.99.9). Catalysed by heme a synthase: GbCGDNIH2_2184.
- Hydroxyproline <=> L-1-Pyrroline-3-hydroxy-5-carboxylate. Hydroxyproline + NAD+ <=> L-1-Pyrroline-3-hydroxy-5-carboxylate + NADH + H+ (R03291, EC 1.5.1.2). Catalysed by pyrroline-5-carboxylate reductase: GbCGDNIH2_2307.
- Hydroxyproline <=> L-1-Pyrroline-3-hydroxy-5-carboxylate. Hydroxyproline + NADP+ <=> L-1-Pyrroline-3-hydroxy-5-carboxylate + NADPH + H+ (R03293, EC 1.5.1.2). Catalysed by pyrroline-5-carboxylate reductase: GbCGDNIH2_2307.
- UMP <=> UTP. UTP + H2O <=> UMP + Diphosphate (R00662, EC 3.6.1.9). Catalysed by nucleoside triphosphate diphosphatase: GbCGDNIH2_1126.
- UMP <=> Uracil. UMP + Diphosphate <=> Uracil + 5-Phospho-alpha-D-ribose 1-diphosphate (R00966, EC 2.4.2.9). Catalysed by uracil phosphoribosyltransferase: GbCGDNIH2_2367.
- Riboflavin <=> FMN. FMN + H2O <=> Riboflavin + Orthophosphate (R00548, EC 3.1.3.2). Catalysed by acid phosphatase (class A): GbCGDNIH2_0469, GbCGDNIH2_1821.
- Thiamin diphosphate <=> Thiamin triphosphate. Thiamin diphosphate + ADP <=> Thiamin triphosphate + AMP (R11319, EC 2.7.4.3). Catalysed by adenylate kinase: GbCGDNIH2_0575.
- Inositol 1-phosphate <=> myo-Inositol. Inositol 1-phosphate + H2O <=> myo-Inositol + Orthophosphate (R01185, EC 3.1.3.25). Catalysed by myo-inositol-1(or 4)-monophosphatase: GbCGDNIH2_1084.
- 2-Polyprenyl-6-methoxy-1,4-benzoquinone <=> 2-Polyprenyl-3-methyl-6-methoxy-1,4-benzoquinone. 2-Polyprenyl-6-methoxy-1,4-benzoquinone + S-Adenosyl-L-methionine <=> 2-Polyprenyl-3-methyl-6-methoxy-1,4-benzoquinone + S-Adenosyl-L-homocysteine (R08774). Catalysed by demethylmenaquinone methyltransferase / 2-methoxy-6-polyprenyl-1,4-benzoquinol methylase: GbCGDNIH2_0158.
- 2-Polyprenyl-3-methyl-6-methoxy-1,4-benzoquinone <=> 2-Polyprenyl-3-methyl-5-hydroxy-6-methoxy-1,4-benzoquinone. 2-Polyprenyl-3-methyl-6-methoxy-1,4-benzoquinone + Reduced acceptor + Oxygen <=> 2-Polyprenyl-3-methyl-5-hydroxy-6-methoxy-1,4-benzoquinone + Acceptor + H2O (R08775, EC 1.14.13.-). Catalysed by 3-demethoxyubiquinol 3-hydroxylase: GbCGDNIH2_0714.
- Links Ubiquinol and Ubiquinone. 2 Ubiquinol + Oxygen + 4 H+ <=> 2 Ubiquinone + 2 H2O + 4 H+ (R11325, EC 7.1.1.7). Catalysed by cytochrome bd ubiquinol oxidase subunit I: GbCGDNIH2_0136; cytochrome bd ubiquinol oxidase subunit II: GbCGDNIH2_0137.
- Links Ubiquinol and Ubiquinone. 2 Ubiquinol + Oxygen + 8 H+ <=> 2 Ubiquinone + 2 H2O + 8 H+ (R11335, EC 7.1.1.3). Catalysed by cytochrome o ubiquinol oxidase subunit II: GbCGDNIH2_1276; cytochrome o ubiquinol oxidase subunit I: GbCGDNIH2_1275.
- L-Homocysteine <=> L-Methionine. S-Methyl-L-methionine + L-Homocysteine <=> 2 L-Methionine (R11063, EC 2.1.1.10). Catalysed by homocysteine S-methyltransferase: GbCGDNIH2_1976.
- UDP-N-acetylmuramoyl-L-alanyl-gamma-D-glutamyl-meso-2,6-diaminopimelate <=> UDP-N-acetylmuramoyl-L-alanyl-D-glutamyl-6-carboxy-L-lysyl-D-alanyl-D-alanine. ATP + UDP-N-acetylmuramoyl-L-alanyl-gamma-D-glutamyl-meso-2,6-diaminopimelate + D-Alanyl-D-alanine <=> ADP + Orthophosphate + UDP-N-acetylmuramoyl-L-alanyl-D-glutamyl-6-carboxy-L-lysyl-D-alanyl-D-alanine (R04617, EC 6.3.2.10). Catalysed by UDP-N-acetylmuramoyl-tripeptide--D-alanyl-D-alanine ligase: GbCGDNIH2_0433.
- UDP-N-acetylmuramoyl-L-alanyl-D-glutamyl-6-carboxy-L-lysyl-D-alanyl-D-alanine <=> Undecaprenyl-diphospho-N-acetylmuramoyl-L-alanyl-D-glutamyl-meso-2,6-diaminopimeloyl-D-alanyl-D-alanine. UDP-N-acetylmuramoyl-L-alanyl-D-glutamyl-6-carboxy-L-lysyl-D-alanyl-D-alanine + di-trans,poly-cis-Undecaprenyl phosphate <=> UMP + Undecaprenyl-diphospho-N-acetylmuramoyl-L-alanyl-D-glutamyl-meso-2,6-diaminopimeloyl-D-alanyl-D-alanine (R05630, EC 2.7.8.13). Catalysed by phospho-N-acetylmuramoyl-pentapeptide-transferase: GbCGDNIH2_0432.
- Undecaprenyl-diphospho-N-acetylmuramoyl-L-alanyl-D-glutamyl-meso-2,6-diaminopimeloyl-D-alanyl-D-alanine <=> Undecaprenyl-diphospho-N-acetylmuramoyl-(N-acetylglucosamine)-L-alanyl-D-glutamyl-meso-2,6-diaminopimeloyl-D-alanyl-D-alanine. Undecaprenyl-diphospho-N-acetylmuramoyl-L-alanyl-D-glutamyl-meso-2,6-diaminopimeloyl-D-alanyl-D-alanine + UDP-N-acetyl-alpha-D-glucosamine <=> Undecaprenyl-diphospho-N-acetylmuramoyl-(N-acetylglucosamine)-L-alanyl-D-glutamyl-meso-2,6-diaminopimeloyl-D-alanyl-D-alanine + UDP (R05032, EC 2.4.1.227). Catalysed by UDP-N-acetylglucosamine--N-acetylmuramyl-(pentapeptide) pyrophosphoryl-undecaprenol N-acetylglucosamine transferase: GbCGDNIH2_0429.
- UDP-glucose <=> D-Glucose 1-phosphate. UDP-glucose + H2O <=> UMP + D-Glucose 1-phosphate (R00287, EC 3.6.1.9). Catalysed by nucleoside triphosphate diphosphatase: GbCGDNIH2_1126.
- UDP-glucose <=> alpha,alpha'-Trehalose 6-phosphate. UDP-glucose + alpha-D-Glucose 6-phosphate <=> UDP + alpha,alpha'-Trehalose 6-phosphate (R02737, EC 2.4.1.15). Catalysed by trehalose 6-phosphate synthase: GbCGDNIH2_0746, GbCGDNIH2_1731.
